1431450.3 (emmamglass/PATHGENN): Glutathione metabolism
Organism: Helicobacter pylori PMSS1
9 reactions and 5 genes.
The model file names no subsystems; reactions are grouped by the subsystem or pathway that their identifiers have in BiGG, VMH, KEGG or MetaCyc, so a group may be only a fragment of its pathway.
Identifiers like hpc:HPPC_00125 are KEGG genes, often of other species, which seem to stand in for this genome's matching genes.

reaction | equation | compartment | EC | gene rule | PMID
Isocitrate Dehydrogenase (Nadp+) | NADP + Isocitrate -> NADPH + CO2 + 2-Oxoglutarate | cytosol | 1.1.1.42 | hpc:HPPC_00125 | -
S-adenosylmethioninamine:cadaverine 3-aminopropyltransferase | Cadaverine + S-Adenosylmethioninamine <-> Aminopropylcadaverine + H+ + 5-Methylthioadenosine | cytosol | 2.5.1.16 | hpb:HELPY_0522 | -
(5-Glutamyl)-peptide:amino-acid 5-glutamyltransferase | R-S-Glutathione + H2O <-> R-S-Cysteinylglycine + L-Glutamate | cytosol | 2.3.2.2 | hca:HPPC18_05555 | -
Glutathione Gamma-Glutamylaminopeptidase | H2O + GSH <-> L-Glutamate + Cys-Gly | cytosol | 2.3.2.2, 3.4.19.13 | hca:HPPC18_05555 | -
L-cysteinylglycine dipeptidase | Cys-Gly + H2O <-> Glycine + L-Cysteine | cytosol | 3.4.11.1, 3.4.11.2, 3.4.11.23 | hpy:HP0570 | -
Cytosol Aminopeptidase | R-S-Cysteinylglycine + H2O <-> R-S-Alanine + Glycine | cytosol | 3.4.11.1, 3.4.11.2, 3.4.11.23 | hpy:HP0570 | -
Glutathione:L-Amino-Acid 5-Glutamyltransferase | L-Amino acid + GSH <-> (5-L-Glutamyl)-L-amino acid + Cys-Gly | cytosol | 2.3.2.2 | hca:HPPC18_05555 | -
gamma-L-Glutamyl-L-cysteinyl-glycine:spermidine ligase (ADP-forming) | Spermidine + ATP + GSH -> Glutathionylspermidine + ADP + Phosphate + H+ | cytosol | 6.3.1.8, 6.3.1.9 | kgo:CEW81_03845 | -
gamma-L-Glutamyl-L-cysteinyl-glycine:spermidine amidase | H2O + Glutathionylspermidine <-> GSH + Spermidine | cytosol | 3.5.1.-, 3.5.1.78 | kgo:CEW81_03845 | -

Genes: kgo:CEW81_03845, hpy:HP0570, hpc:HPPC_00125, hpb:HELPY_0522, hca:HPPC18_05555